Naphthalene degradation in Bacillus cereus FRI-35
Subsystem of Path2Models BMID000000142360, a genome-scale metabolic model of Bacillus cereus FRI-35. It holds 2 reactions and 3 genes.
The model assigns no subsystems; reactions are grouped by the KEGG pathway of their KEGG reaction, so a group may be only a fragment of its pathway. Arrows are two-way because the pipeline did not curate directions.

reaction | equation | compartment | EC | gene rule | PMID
1-hydroxymethylnaphthalene:NAD+ oxidoreductase | H(+) + NADH(2-) + 1-naphthaldehyde ⇌ (1-naphthyl)methanol + NAD(+) | intracellular | 1.1.1.1 | BCK_13340 or BCK_19335 or BCK_23500 | -
(2-naphthyl)methanol:NAD+ oxidoreductase | H(+) + NADH(2-) + 2-naphthaldehyde ⇌ (2-naphthyl)methanol + NAD(+) | intracellular | 1.1.1.1, 1.1.1.90 | BCK_13340 or BCK_19335 or BCK_23500 | -